Methionine Metabolism in an organism or community that the file does not name
Subsystem of lane121s003955_bin.1.s (franciscozorrilla/soil_auxo), a genome-scale metabolic model of an organism or community that the file does not name. It holds 14 reactions and 9 genes.
The model file names no subsystems; reactions are grouped by the subsystem or pathway that their identifiers have in BiGG, VMH, KEGG or MetaCyc, so a group may be only a fragment of its pathway.

- Acetyl-CoA + L-Homoserine → O Acetyl L homoserine + CoA in the cytosol. Homoserine O trans acetylase (EC 2.3.1.31), encoded by NODE_8_length_197715_cov_103_274583_70.
- O Acetyl L homoserine + Hydrogen sulfide → Acetate + H+ + L-Homocysteine in the cytosol. O acetylhomoserine  thiol  lyase (EC 2.5.1.49), encoded by NODE_8_length_197715_cov_103_274583_70.
- 5-Methyltetrahydrofolate + L-Homocysteine → H+ + L-Methionine + 5,6,7,8-Tetrahydrofolate in the cytosol. Methionine synthase (EC 2.1.1.13), no gene assigned.
- ATP + H2O + L-Methionine → S-Adenosyl-L-methionine + Phosphate + Diphosphate in the cytosol. Methionine adenosyltransferase (EC 2.5.1.6), encoded by NODE_5_length_262356_cov_103_638728_77.
- S-Adenosyl-L-methionine + Cytosine ⇌ 5-Methylcytosine + S-Adenosyl-L-homocysteine + H+ in the cytosol. Cytosine 5 methyltransferase (EC 2.1.1.37), no gene assigned.
- S-Adenosyl-L-homocysteine + H2O → Adenine + S-Ribosyl-L-homocysteine in the cytosol. S-adenosylhomocysteine nucleosidase (EC 3.2.2.9), encoded by NODE_1_length_615203_cov_120_834644_471.
- H2O + L-Methionine → 2-Oxobutanoate + Methanethiol + Ammonium in the cytosol. Methionine g lyase (EC 4.4.1.11), encoded by NODE_15_length_113749_cov_107_212233_38.
- Hydrogen peroxide + L-Methionine → H2O + L-Methionine Sulfoxide in the cytosol. Methionine oxidation (spontaneous), spontaneous (no gene).
- L-Methionine Sulfoxide + Reduced thioredoxin → H2O + L-Methionine + Oxidized thioredoxin in the cytosol. L-methionine-S-oxide reductase (EC 1.8.4.13, 1.8.4.14), encoded by NODE_4_length_301172_cov_102_433996_254 or NODE_7_length_205114_cov_160_359442_88 or NODE_9_length_195190_cov_123_663492_56.
- Hydrogen peroxide + L-Methionine → H2O + L-methionine-R-sulfoxide in the cytosol. Methionine oxidation 2 (spontaneous), spontaneous (no gene).
- L-methionine-R-sulfoxide + Reduced thioredoxin → H2O + L-Methionine + Oxidized thioredoxin in the cytosol. L-methionine-R-sulfoxide reductase (EC 1.8.4.14), encoded by NODE_4_length_301172_cov_102_433996_254 or NODE_7_length_205114_cov_160_359442_88 or NODE_9_length_195190_cov_123_663492_56 or (NODE_1_length_615203_cov_120_834644_141 and NODE_4_length_301172_cov_102_433996_254) or (NODE_1_length_615203_cov_120_834644_141 and NODE_7_length_205114_cov_160_359442_88).
- Hydrogen sulfide + O-Succinyl-L-homoserine ⇌ H+ + L-Homocysteine + Succinate in the cytosol. O-succinylhomoserine lyase (H2S) (EC 2.5.1.-, 2.5.1.48), encoded by NODE_8_length_197715_cov_103_274583_70.
- L-Cysteine + O-Succinyl-L-homoserine → L-Cystathionine + H+ + Succinate in the cytosol. O-succinylhomoserine lyase (L-cysteine) (EC 2.5.1.48), encoded by NODE_8_length_197715_cov_103_274583_70.
- L-Cystathionine + H2O → L-Homocysteine + Ammonium + Pyruvate in the cytosol. Cystathionine b-lyase (EC 4.4.1.8), encoded by NODE_5_length_262356_cov_103_638728_210.